One subsystem of SRR22360836_bin.1 (ParkinsonLab/Chicken_microbiome), a genome-scale metabolic model of an organism or community that the file does not name: 3 reactions and 2 genes.

1. UDPglucose 4-epimerase, EC 5.1.3.2
   UDP-glucose ⇌ UDP-galactose  (cytosol)
   Genes: k141_23312_3568_2570

2. UDP-N-acetyl-D-glucosamine 4-epimerase, EC 5.1.3.2
   UDP-N-acetylglucosamine ⇌ UDP-N-acetyl-D-galactosamine  (cytosol)
   Genes: k141_22041_11265_10336 or k141_23312_3568_2570

3. dTDPglucose 4-epimerase, EC 5.1.3.2
   dTDPglucose ⇌ dTDP-galactose  (cytosol)
   Genes: k141_23312_3568_2570

Subsystem: D-galactose degradation I (Leloir pathway)